Cardiolipin Biosynthesis CL(i-14:0/17:0/24:0/i-24:0) (SMP0317537)

Organism: Mus musculus
Category: Metabolite Pathway / Metabolic

Summary:
Cardiolipin (CL) is an important component of the inner mitochondrial membrane where it constitutes about 20% of the total lipid composition. It is essential for the optimal function of numerous enzymes that are involved in mitochondrial energy metabolism (Wikipedia). Cardiolipin biosynthesis occurs mainly in the mitochondria, but there also exists an alternative synthesis route for CDP-diacylglycerol that takes place in the endoplasmic reticulum. This second route may supplement this pathway. All membrane-localized enzymes are coloured dark green in the image. First, dihydroxyacetone phosphate (or glycerone phosphate) from glycolysis is used by the cytosolic enzyme glycerol-3-phosphate dehydrogenase [NAD(+)] to synthesize sn-glycerol 3-phosphate. Second, the mitochondrial outer membrane enzyme glycerol-3-phosphate acyltransferase esterifies an acyl-group to the sn-1 position of sn-glycerol 3-phosphate to form 1-acyl-sn-glycerol 3-phosphate (lysophosphatidic acid or LPA). Third, the enzyme 1-acyl-sn-glycerol-3-phosphate acyltransferase converts LPA into phosphatidic acid (PA or 1,2-diacyl-sn-glycerol 3-phosphate) by esterifying an acyl-group to the sn-2 position of the glycerol backbone. PA is then transferred to the inner mitochondrial membrane to continue cardiolipin synthesis. Fourth, magnesium-dependent phosphatidate cytidylyltransferase catalyzes the conversion of PA into CDP-diacylglycerol. Fifth, CDP-diacylglycerol--glycerol-3-phosphate 3-phosphatidyltransferase synthesizes phosphatidylglycerophosphate (PGP). Sixth, phosphatidylglycerophosphatase and protein-tyrosine phosphatase dephosphorylates PGP to form phosphatidylglycerol (PG). Last, cardiolipin synthase catalyzes the synthesis of cardiolipin by transferring a phosphatidyl group from a second CDP-diacylglycerol to PG. It requires a divalent metal cation cofactor.

Proteins:
Glycerol-3-phosphate dehydrogenase [NAD(+)], cytoplasmic (Gpd1, P13707); Glycerol-3-phosphate dehydrogenase [NAD(+)], cytoplasmic (Gpd1, Q5DTS5); 1-Acyl-sn-glycerol-3-phosphate acyltransferase epsilon (Agpat5, Q9D1E8); 1-acyl-sn-glycerol-3-phosphate acyltransferase epsilon (Agpat5, Q8CGN6); Phosphatidate cytidylyltransferase 2 (Cds2, Q99L43); Phosphatidate cytidylyltransferase 2 (Cds2, Q6NSU1); CDP-diacylglycerol--glycerol-3-phosphate 3-phosphatidyltransferase, mitochondrial (Pgs1, Q8BHF7); CDP-diacylglycerol--glycerol-3-phosphate 3-phosphatidyltransferase, mitochondrial (Pgs1, Q8R4R7); Phosphatidylglycerophosphatase and protein-tyrosine phosphatase 1 (Ptpmt1, Q66GT5); Phosphatidylglycerophosphatase and protein-tyrosine phosphatase 1 (Ptpmt1, Q9D622); Glycerol-3-phosphate acyltransferase; Cardiolipin synthase

Genes in the diagram:
Gpam, Crls1

Metabolites:
Coenzyme A; Cytidine monophosphate; Cytidine triphosphate; Dihydroxyacetone phosphate; Glycerol 3-phosphate; Heptadecanoyl-CoA; Hydrogen Ion; Isotetradecanoyl-CoA; LysoPA(i-14:0/0:0); NAD; NADH; PG(16:0/16:0); Phosphate; Pyrophosphate; Water

Reactions among these elements:
1. Dihydroxyacetone phosphate + NADH => Glycerol 3-phosphate + NAD; catalyst: Glycerol-3-phosphate dehydrogenase [NAD(+)], cytoplasmic (Gpd1)
2. Isotetradecanoyl-CoA + Glycerol 3-phosphate => Coenzyme A + LysoPA(i-14:0/0:0); catalyst: Glycerol-3-phosphate acyltransferase

References:
PMID 3027100, PMID 3755721, PMID 3015943, PMID 1721057, PMID 16682971, PMID 16141072